Membrane bioenergetics in Limosilactobacillus reuteri
Subsystem of Lreu_draft_3_refined_3 (Lactobacillus_reuteri_MM41A_GEM), a genome-scale metabolic model of Limosilactobacillus reuteri. It holds 3 reactions and 8 genes.
The model file names no subsystems; reactions are grouped by the subsystem or pathway that their identifiers have in BiGG, VMH, KEGG or MetaCyc, so a group may be only a fragment of its pathway.

reaction | equation | compartment | EC | gene rule | PMID
CYTB_B2: Menaquinol oxidase  71 protons | 2 H+ [cytosol] + Menaquinol 7 [cytosol] + 0.5 O2 [cytosol] -> H2O [cytosol] + 2 H+ [extracellular space] + Menaquinone 7 [cytosol] | several | - | MBLCLPDI_00557 and MBLCLPDI_00556 and MBLCLPDI_00555 and MBLCLPDI_00558 | -
NADH4: NADH dehydrogenase  Menaquinone 7  no proton | H+ + Menaquinone 7 + NADH -> Menaquinol 7 + NAD+ | cytosol | - | (MBLCLPDI_00559 or LLMG_RS08715_missing) or (MBLCLPDI_00559 or lp_1069_missing) | -
NTR3B: nitrate reductase | 2 H+ [cytosol] + Menaquinol 7 [cytosol] + Nitrate [cytosol] -> H2O [cytosol] + 2 H+ [extracellular space] + Menaquinone 7 [cytosol] + Nitrite [cytosol] | several | - | MBLCLPDI_01583 | -